Reactions with no subsystem in Komagataella phaffii GS115 (part 21 of 128)
Subsystem of modelPP_Humantransferin (edkerk/pcSecYeastSpecies), a genome-scale metabolic model of Komagataella phaffii GS115. It holds 18083 reactions and 849 genes.

3422. PAS_chr1-3_0161_GPI_the luminal part of the protein is attached to a GPI anchor via a phosphoethanolaminethe luminal part of the protein is attached to a GPI anchor via a phosphoethanolamine_GPIR_complex (PAS_chr1-3_0161_GPIRI_sec_GPIR_complex)
   6-O-2-O-((2-aminoethyl)phosphoryl)-alpha-D-mannosyl-(1-2)-{alpha-D-mannosyl-2-O-((2-aminoethyl)phosphoryl)-(1-2)-alpha-D-mannosyl-(1-6)-2-O-((2-aminoethyl)phosphoryl)-alpha-D-mannosyl-(1-4)-alpha-D-glucosaminyl}-O-acyl-1-phosphatidyl-1D-myo-inositol + PAS_chr1-3_0161 → H2O + PAS_chr1-3_0161_GPI_G1  (endoplasmic reticulum)

3423. PAS_chr1-3_0161_GPI_removes the acyl chain from the inositol_Bst1p (PAS_chr1-3_0161_GPIRII_sec_Bst1p_complex)
   PAS_chr1-3_0161_GPI_G1 → hdca + PAS_chr1-3_0161_GPI_G2  (endoplasmic reticulum)

3424. PAS_chr1-3_0161_GPI_removal of the unsaturated acyl chain at the sn-2 position of diacylglycerol to form lyso-GPI_Per1p (PAS_chr1-3_0161_GPIRIII_sec_Per1p_complex)
   H2O + PAS_chr1-3_0161_GPI_G2 → ocdcea + PAS_chr1-3_0161_GPI_G3  (endoplasmic reticulum)

3425. PAS_chr1-3_0161_GPI_C26 saturated acyl chain is transferred to the sn-2 position_Gup1p (PAS_chr1-3_0161_GPIRIV_sec_Gup1p_complex)
   Hexacosanoyl-CoA + PAS_chr1-3_0161_GPI_G3 → H+ + CoA + PAS_chr1-3_0161_GPI_G4  (endoplasmic reticulum)

3426. PAS_chr1-3_0161_GPI_the lipid moiety is further changed to ceramide consisting of PHS with a hydroxy-C26 fatty acid_Cwh43p_Las21p_Mcd4p_complex (PAS_chr1-3_0161_GPIRV_sec_Cwh43p_Las21p_Mcd4p_complex)
   Ceramide 3 Phytosphingosinen C260OH C44H89NO5 + PAS_chr1-3_0161_GPI_G4 → 1,2-Diacylglycerol, yeast-specific + PAS_chr1-3_0161_GPI_G5  (endoplasmic reticulum)

3427. PAS_chr1-3_0161_GPI_removes a PEtN on the second mannose_Ted1p (PAS_chr1-3_0161_GPIRVI_sec_Ted1p_complex)
   H2O + PAS_chr1-3_0161_GPI_G5 → ethamp + PAS_chr1-3_0161_GPI_G6  (endoplasmic reticulum)

3428. PAS_chr1-3_0209_GPI_the luminal part of the protein is attached to a GPI anchor via a phosphoethanolaminethe luminal part of the protein is attached to a GPI anchor via a phosphoethanolamine_GPIR_complex (PAS_chr1-3_0209_GPIRI_sec_GPIR_complex)
   6-O-2-O-((2-aminoethyl)phosphoryl)-alpha-D-mannosyl-(1-2)-{alpha-D-mannosyl-2-O-((2-aminoethyl)phosphoryl)-(1-2)-alpha-D-mannosyl-(1-6)-2-O-((2-aminoethyl)phosphoryl)-alpha-D-mannosyl-(1-4)-alpha-D-glucosaminyl}-O-acyl-1-phosphatidyl-1D-myo-inositol + PAS_chr1-3_0209 → H2O + PAS_chr1-3_0209_GPI_G1  (endoplasmic reticulum)

3429. PAS_chr1-3_0209_GPI_removes the acyl chain from the inositol_Bst1p (PAS_chr1-3_0209_GPIRII_sec_Bst1p_complex)
   PAS_chr1-3_0209_GPI_G1 → hdca + PAS_chr1-3_0209_GPI_G2  (endoplasmic reticulum)

3430. PAS_chr1-3_0209_GPI_removal of the unsaturated acyl chain at the sn-2 position of diacylglycerol to form lyso-GPI_Per1p (PAS_chr1-3_0209_GPIRIII_sec_Per1p_complex)
   H2O + PAS_chr1-3_0209_GPI_G2 → ocdcea + PAS_chr1-3_0209_GPI_G3  (endoplasmic reticulum)

3431. PAS_chr1-3_0209_GPI_C26 saturated acyl chain is transferred to the sn-2 position_Gup1p (PAS_chr1-3_0209_GPIRIV_sec_Gup1p_complex)
   Hexacosanoyl-CoA + PAS_chr1-3_0209_GPI_G3 → H+ + CoA + PAS_chr1-3_0209_GPI_G4  (endoplasmic reticulum)

3432. PAS_chr1-3_0209_GPI_the lipid moiety is further changed to ceramide consisting of PHS with a hydroxy-C26 fatty acid_Cwh43p_Las21p_Mcd4p_complex (PAS_chr1-3_0209_GPIRV_sec_Cwh43p_Las21p_Mcd4p_complex)
   Ceramide 3 Phytosphingosinen C260OH C44H89NO5 + PAS_chr1-3_0209_GPI_G4 → 1,2-Diacylglycerol, yeast-specific + PAS_chr1-3_0209_GPI_G5  (endoplasmic reticulum)

3433. PAS_chr1-3_0209_GPI_removes a PEtN on the second mannose_Ted1p (PAS_chr1-3_0209_GPIRVI_sec_Ted1p_complex)
   H2O + PAS_chr1-3_0209_GPI_G5 → ethamp + PAS_chr1-3_0209_GPI_G6  (endoplasmic reticulum)

3434. PAS_chr2-2_0350_GPI_the luminal part of the protein is attached to a GPI anchor via a phosphoethanolaminethe luminal part of the protein is attached to a GPI anchor via a phosphoethanolamine_GPIR_complex (PAS_chr2-2_0350_GPIRI_sec_GPIR_complex)
   6-O-2-O-((2-aminoethyl)phosphoryl)-alpha-D-mannosyl-(1-2)-{alpha-D-mannosyl-2-O-((2-aminoethyl)phosphoryl)-(1-2)-alpha-D-mannosyl-(1-6)-2-O-((2-aminoethyl)phosphoryl)-alpha-D-mannosyl-(1-4)-alpha-D-glucosaminyl}-O-acyl-1-phosphatidyl-1D-myo-inositol + PAS_chr2-2_0350 → H2O + PAS_chr2-2_0350_GPI_G1  (endoplasmic reticulum)

3435. PAS_chr2-2_0350_GPI_removes the acyl chain from the inositol_Bst1p (PAS_chr2-2_0350_GPIRII_sec_Bst1p_complex)
   PAS_chr2-2_0350_GPI_G1 → hdca + PAS_chr2-2_0350_GPI_G2  (endoplasmic reticulum)

3436. PAS_chr2-2_0350_GPI_removal of the unsaturated acyl chain at the sn-2 position of diacylglycerol to form lyso-GPI_Per1p (PAS_chr2-2_0350_GPIRIII_sec_Per1p_complex)
   H2O + PAS_chr2-2_0350_GPI_G2 → ocdcea + PAS_chr2-2_0350_GPI_G3  (endoplasmic reticulum)

3437. PAS_chr2-2_0350_GPI_C26 saturated acyl chain is transferred to the sn-2 position_Gup1p (PAS_chr2-2_0350_GPIRIV_sec_Gup1p_complex)
   Hexacosanoyl-CoA + PAS_chr2-2_0350_GPI_G3 → H+ + CoA + PAS_chr2-2_0350_GPI_G4  (endoplasmic reticulum)

3438. PAS_chr2-2_0350_GPI_the lipid moiety is further changed to ceramide consisting of PHS with a hydroxy-C26 fatty acid_Cwh43p_Las21p_Mcd4p_complex (PAS_chr2-2_0350_GPIRV_sec_Cwh43p_Las21p_Mcd4p_complex)
   Ceramide 3 Phytosphingosinen C260OH C44H89NO5 + PAS_chr2-2_0350_GPI_G4 → 1,2-Diacylglycerol, yeast-specific + PAS_chr2-2_0350_GPI_G5  (endoplasmic reticulum)

3439. PAS_chr2-2_0350_GPI_removes a PEtN on the second mannose_Ted1p (PAS_chr2-2_0350_GPIRVI_sec_Ted1p_complex)
   H2O + PAS_chr2-2_0350_GPI_G5 → ethamp + PAS_chr2-2_0350_GPI_G6  (endoplasmic reticulum)

3440. PAS_chr4_0261_GPI_the luminal part of the protein is attached to a GPI anchor via a phosphoethanolaminethe luminal part of the protein is attached to a GPI anchor via a phosphoethanolamine_GPIR_complex (PAS_chr4_0261_GPIRI_sec_GPIR_complex)
   6-O-2-O-((2-aminoethyl)phosphoryl)-alpha-D-mannosyl-(1-2)-{alpha-D-mannosyl-2-O-((2-aminoethyl)phosphoryl)-(1-2)-alpha-D-mannosyl-(1-6)-2-O-((2-aminoethyl)phosphoryl)-alpha-D-mannosyl-(1-4)-alpha-D-glucosaminyl}-O-acyl-1-phosphatidyl-1D-myo-inositol + PAS_chr4_0261 → H2O + PAS_chr4_0261_GPI_G1  (endoplasmic reticulum)

3441. PAS_chr4_0261_GPI_removes the acyl chain from the inositol_Bst1p (PAS_chr4_0261_GPIRII_sec_Bst1p_complex)
   PAS_chr4_0261_GPI_G1 → hdca + PAS_chr4_0261_GPI_G2  (endoplasmic reticulum)

3442. PAS_chr4_0261_GPI_removal of the unsaturated acyl chain at the sn-2 position of diacylglycerol to form lyso-GPI_Per1p (PAS_chr4_0261_GPIRIII_sec_Per1p_complex)
   H2O + PAS_chr4_0261_GPI_G2 → ocdcea + PAS_chr4_0261_GPI_G3  (endoplasmic reticulum)

3443. PAS_chr4_0261_GPI_C26 saturated acyl chain is transferred to the sn-2 position_Gup1p (PAS_chr4_0261_GPIRIV_sec_Gup1p_complex)
   Hexacosanoyl-CoA + PAS_chr4_0261_GPI_G3 → H+ + CoA + PAS_chr4_0261_GPI_G4  (endoplasmic reticulum)

3444. PAS_chr4_0261_GPI_the lipid moiety is further changed to ceramide consisting of PHS with a hydroxy-C26 fatty acid_Cwh43p_Las21p_Mcd4p_complex (PAS_chr4_0261_GPIRV_sec_Cwh43p_Las21p_Mcd4p_complex)
   Ceramide 3 Phytosphingosinen C260OH C44H89NO5 + PAS_chr4_0261_GPI_G4 → 1,2-Diacylglycerol, yeast-specific + PAS_chr4_0261_GPI_G5  (endoplasmic reticulum)

3445. PAS_chr4_0261_GPI_removes a PEtN on the second mannose_Ted1p (PAS_chr4_0261_GPIRVI_sec_Ted1p_complex)
   H2O + PAS_chr4_0261_GPI_G5 → ethamp + PAS_chr4_0261_GPI_G6  (endoplasmic reticulum)

3446. dummyER_DSB_GPI_the luminal part of the protein is attached to a GPI anchor via a phosphoethanolaminethe luminal part of the protein is attached to a GPI anchor via a phosphoethanolamine_GPIR_complex (dummyER_GPIRI_sec_GPIR_complex)
   0.00866663 6-O-2-O-((2-aminoethyl)phosphoryl)-alpha-D-mannosyl-(1-2)-{alpha-D-mannosyl-2-O-((2-aminoethyl)phosphoryl)-(1-2)-alpha-D-mannosyl-(1-6)-2-O-((2-aminoethyl)phosphoryl)-alpha-D-mannosyl-(1-4)-alpha-D-glucosaminyl}-O-acyl-1-phosphatidyl-1D-myo-inositol + dummyER_DSB → 0.00866663 H2O + dummyER_DSB_GPI_G1  (endoplasmic reticulum)

3447. dummyER_DSB_GPI_removes the acyl chain from the inositol_Bst1p (dummyER_GPIRII_sec_Bst1p_complex)
   dummyER_DSB_GPI_G1 → 0.00866663 hdca + dummyER_DSB_GPI_G2  (endoplasmic reticulum)

3448. dummyER_DSB_GPI_removal of the unsaturated acyl chain at the sn-2 position of diacylglycerol to form lyso-GPI_Per1p (dummyER_GPIRIII_sec_Per1p_complex)
   0.00866663 H2O + dummyER_DSB_GPI_G2 → 0.00866663 ocdcea + dummyER_DSB_GPI_G3  (endoplasmic reticulum)

3449. dummyER_DSB_GPI_C26 saturated acyl chain is transferred to the sn-2 position_Gup1p (dummyER_GPIRIV_sec_Gup1p_complex)
   0.00866663 Hexacosanoyl-CoA + dummyER_DSB_GPI_G3 → 0.00866663 H+ + 0.00866663 CoA + dummyER_DSB_GPI_G4  (endoplasmic reticulum)

3450. dummyER_DSB_GPI_the lipid moiety is further changed to ceramide consisting of PHS with a hydroxy-C26 fatty acid_Cwh43p_Las21p_Mcd4p_complex (dummyER_GPIRV_sec_Cwh43p_Las21p_Mcd4p_complex)
   0.00866663 Ceramide 3 Phytosphingosinen C260OH C44H89NO5 + dummyER_DSB_GPI_G4 → 0.00866663 1,2-Diacylglycerol, yeast-specific + dummyER_DSB_GPI_G5  (endoplasmic reticulum)

3451. dummyER_DSB_GPI_removes a PEtN on the second mannose_Ted1p (dummyER_GPIRVI_sec_Ted1p_complex)
   0.00866663 H2O + dummyER_DSB_GPI_G5 → 0.00866663 ethamp + dummyER_DSB_GPI_G6  (endoplasmic reticulum)

3452. PAS_chr1-1_0459_GPI_removes a PEtN on the second mannose_Ted1p (PAS_chr1-1_0459_GPIRVI_sec_Ted1p_complex)
   H2O + PAS_chr1-1_0459_GPI_G5 → ethamp + PAS_chr1-1_0459_GPI_G6  (endoplasmic reticulum)

3453. Ceramide-1 synthase (24C), endoplasmic reticular (CERS124er_no_1_fwd)
   Sphinganine + Tetracosanoyl-CoA → H+ + CoA + Ceramide-1 (Sphinganine:n-C24:0)  (endoplasmic reticulum)
   Genes: PAS_chr1-1_0358

3454. alkaline ceramidase (ceramide-1), endoplasmic reticulum (CERASE124er_no_1_fwd)
   H+ + CoA + Ceramide-1 (Sphinganine:n-C24:0) → Sphinganine + Tetracosanoyl-CoA  (endoplasmic reticulum)
   Genes: PAS_chr2-2_0252

3455. Ceramide-1 synthase (24C), endoplasmic reticular (CERS124er_no_2_fwd)
   Sphinganine + Tetracosanoyl-CoA → H+ + CoA + Ceramide-1 (Sphinganine:n-C24:0)  (endoplasmic reticulum)
   Genes: PAS_chr2-2_0252

3456. 2-deoxyglucose-6-phosphatase (2DOXG6PP_no_1_fwd)
   H2O + 2-Deoxy-D-glucose 6-phosphate → Phosphate + 2-Deoxy-D-glucose  (cytoplasm)
   Genes: PAS_chr2-1_0016

3457. Thioredoxin, nuclear, irreversible (THIORDXni_no_1_fwd)
   Reduced thioredoxin + H2O2 → 2 H2O + Oxidized thioredoxin  (nucleus)
   Genes: PAS_chr4_0284

3458. Thioredoxin, nuclear, irreversible (THIORDXni_no_2_fwd)
   Reduced thioredoxin + H2O2 → 2 H2O + Oxidized thioredoxin  (nucleus)
   Genes: PAS_chr1-1_0155

3459. 5-Hydroxyindoleacetaldehyde:NAD+ oxidoreductase (5HOXINDACTOX_no_1_fwd)
   H2O + NAD+ + 5-Hydroxyindoleacetaldehyde → 2 H+ + NADH + 5-Hydroxyindoleacetate  (cytoplasm)
   Genes: PAS_chr1-4_0064

3460. acetyl-CoA C-acetyltransferase, mitochondrial (ACACT10m_no_1_fwd)
   CoA + 2-Methylacetoacetyl-CoA → Acetyl-CoA + Propanoyl-CoA  (mitochondrion)
   Genes: PAS_chr1-4_0304

3461. acetylornithine deacetylase (ACODA_no_1_fwd)
   H2O + N-Acetylornithine → Acetate + Ornithine  (cytoplasm)
   Genes: PAS_chr1-1_0129 Closed in the default model.

3462. acyl-carrier protein synthase (ACPS1_no_1_fwd)
   CoA + Apo-[acyl-carrier-protein] → H+ + Adenosine 3',5'-bisphosphate + acyl carrier protein  (cytoplasm)
   Genes: PAS_chr1-3_0190

3463. ADPribose diphosphatase (ADPRDP_no_1_fwd)
   H2O + ADP-ribose → 2 H+ + AMP + alpha-D-Ribose 5-phosphate  (cytoplasm)
   Genes: PAS_chr2-1_0760

3464. alkaline phosphatase (ALKPv_no_1_fwd)
   H2O + Dihydroxyacetone phosphate → Phosphate + Dihydroxyacetone  (vacuole)
   Genes: PAS_chr2-2_0084

3465. cysteine synthase (CYSSm_no_1_fwd)
   O-Acetyl-L-serine + Hydrogen sulfide → H+ + Acetate + L-Cysteine  (mitochondrion)
   Genes: PAS_chr2-1_0862

3466. Cysteinyl-tRNA synthetase (CYSTRSm)
   ATP + L-Cysteine + tRNA(Cys) → Diphosphate + AMP + L-Cysteinyl-tRNA(Cys)  (mitochondrion)

3467. cysteine synthase (CYSST_no_1_fwd)
   L-Cysteine + [Enzyme]-cysteine → L-Alanine + [Enzyme]-S-sulfanylcysteine  (mitochondrion)
   Genes: PAS_chr3_0037

3468. D-Alanine Oxidase (DALAOX_no_1_fwd)
   Oxygen + H2O + D-Alanine → H2O2 + Ammonium + Pyruvate  (peroxisome)
   Genes: PAS_chr3_0406

3469. diaminohydroxyphosphoribosylaminopryrimidine deaminase (25drapp) (DHPPDA2_no_1_fwd)
   H2O + H+ + 2,5-Diamino-6-(5'-phosphoribosylamino)-4-pyrimidineone → Ammonium + 5-Amino-6-(5'-phosphoribosylamino)uracil  (cytoplasm)
   Genes: PAS_chr1-3_0239

3470. fatty-acid--CoA ligase (octadecatrienoate) (FACOAL183_no_1_fwd)
   ATP + CoA + (9Z,12Z,15Z)-Octadecatrienoic acid → Diphosphate + AMP + (9Z,12Z,15Z)-Octadecatrienoyl-CoA  (cytoplasm)
   Genes: PAS_chr2-1_0785

3471. fatty-acid--CoA ligase (octadecatrienoate) (FACOAL183_no_2_fwd)
   ATP + CoA + (9Z,12Z,15Z)-Octadecatrienoic acid → Diphosphate + AMP + (9Z,12Z,15Z)-Octadecatrienoyl-CoA  (cytoplasm)
   Genes: PAS_chr4_0352

3472. fatty-acid--CoA ligase (octadecatrienoate) (FACOAL183_no_3_fwd)
   ATP + CoA + (9Z,12Z,15Z)-Octadecatrienoic acid → Diphosphate + AMP + (9Z,12Z,15Z)-Octadecatrienoyl-CoA  (cytoplasm)
   Genes: PAS_chr1-4_0080

3473. L-ascorbate:oxygen oxidoreductase (FEROc_no_1_fwd)
   4 H+ + Oxygen + 4 Fe2+ → 2 H2O + 4 Fe3+  (cytoplasm)
   Genes: PAS_chr2-1_0787

3474. glutamyl-tRNA(Gln) amidotransferase (GLNTRATm_no_1_fwd)
   H2O + ATP + L-Glutamine + L-Glutamyl-tRNA(Gln) → H+ + Phosphate + ADP + L-Glutamate + L-Glutaminyl-tRNA(Gln)  (mitochondrion)
   Genes: PAS_chr4_0705

3475. gluconokinase (GNK_no_1_fwd)
   ATP + D-gluconate → H+ + ADP + 6-Phospho-D-gluconate  (cytoplasm)
   Genes: PAS_chr1-4_0669

3476. guanylate cyclase (GUACYC_no_1_fwd)
   GTP → Diphosphate + 3',5'-Cyclic GMP  (cytoplasm)
   Genes: PAS_chr4_0356

3477. 3',5'-cyclic-nucleotide phosphodiesterase (PDE4_no_1_fwd)
   H2O + 3',5'-Cyclic GMP → H+ + GMP  (cytoplasm)
   Genes: PAS_FragB_0008

3478. Leukotriene A-4 hydrolase (LTA4H_no_1_fwd)
   H2O + Leukotriene A4 → Leukotriene B4  (cytoplasm)
   Genes: PAS_chr2-1_0487

3479. Methylamine oxidase (MAOX_no_1_fwd)
   H2O + Oxygen + Methylamine → Ammonium + H2O2 + Formaldehyde  (cytoplasm)
   Genes: PAS_chr2-1_0307

3480. Methylamine oxidase (MAOX_no_2_fwd)
   H2O + Oxygen + Methylamine → Ammonium + H2O2 + Formaldehyde  (cytoplasm)
   Genes: PAS_chr4_0621

3481. Methylamine oxidase (MAOX_no_3_fwd)
   H2O + Oxygen + Methylamine → Ammonium + H2O2 + Formaldehyde  (cytoplasm)
   Genes: PAS_chr1-4_0441

3482. (S)-Methylmalonate semialdehyde:NAD+ oxidoreductase (CoA-propanoylating) (MMTSAO_no_1_fwd)
   NAD+ + CoA + (S)-Methylmalonate semialdehyde → CO2 + NADH + Propanoyl-CoA  (mitochondrion)
   Genes: PAS_chr4_0470

3483. NAD diphosphatase (NADDP_no_1_fwd)
   H2O + NAD+ → 2 H+ + AMP + Nicotinamide D-ribonucleotide  (cytoplasm)
   Genes: PAS_chr1-1_0395

3484. ATPase (NTP1_no_1_fwd)
   H2O + ATP → H+ + Phosphate + ADP  (cytoplasm)
   Genes: PAS_chr3_0342

3485. ATPase (NTP1_no_2_fwd)
   H2O + ATP → H+ + Phosphate + ADP  (cytoplasm)
   Genes: PAS_chr1-3_0195

3486. ATPase (NTP1_no_3_fwd)
   H2O + ATP → H+ + Phosphate + ADP  (cytoplasm)
   Genes: PAS_chr1-1_0002

3487. ATPase (NTP1_no_4_fwd)
   H2O + ATP → H+ + Phosphate + ADP  (cytoplasm)
   Genes: PAS_chr1-1_0054

3488. ATPase (NTP1_no_5_fwd)
   H2O + ATP → H+ + Phosphate + ADP  (cytoplasm)
   Genes: PAS_chr1-1_0079

3489. ATPase (NTP1_no_6_fwd)
   H2O + ATP → H+ + Phosphate + ADP  (cytoplasm)
   Genes: PAS_chr1-1_0114

3490. ATPase (NTP1_no_7_fwd)
   H2O + ATP → H+ + Phosphate + ADP  (cytoplasm)
   Genes: PAS_chr1-1_0117

3491. ATPase (NTP1_no_8_fwd)
   H2O + ATP → H+ + Phosphate + ADP  (cytoplasm)
   Genes: PAS_chr1-1_0299

3492. ATPase (NTP1_no_9_fwd)
   H2O + ATP → H+ + Phosphate + ADP  (cytoplasm)
   Genes: PAS_chr1-1_0428

3493. ATPase (NTP1_no_10_fwd)
   H2O + ATP → H+ + Phosphate + ADP  (cytoplasm)
   Genes: PAS_chr1-4_0233

3494. ATPase (NTP1_no_11_fwd)
   H2O + ATP → H+ + Phosphate + ADP  (cytoplasm)
   Genes: PAS_chr1-4_0519

3495. ATPase (NTP1_no_12_fwd)
   H2O + ATP → H+ + Phosphate + ADP  (cytoplasm)
   Genes: PAS_chr2-1_0011

3496. ATPase (NTP1_no_13_fwd)
   H2O + ATP → H+ + Phosphate + ADP  (cytoplasm)
   Genes: PAS_chr2-1_0807

3497. ATPase (NTP1_no_14_fwd)
   H2O + ATP → H+ + Phosphate + ADP  (cytoplasm)
   Genes: PAS_chr2-1_0057

3498. ATPase (NTP1_no_15_fwd)
   H2O + ATP → H+ + Phosphate + ADP  (cytoplasm)
   Genes: PAS_chr2-1_0813

3499. ATPase (NTP1_no_16_fwd)
   H2O + ATP → H+ + Phosphate + ADP  (cytoplasm)
   Genes: PAS_chr2-1_0710

3500. ATPase (NTP1_no_17_fwd)
   H2O + ATP → H+ + Phosphate + ADP  (cytoplasm)
   Genes: PAS_chr2-1_0756

3501. ATPase (NTP1_no_18_fwd)
   H2O + ATP → H+ + Phosphate + ADP  (cytoplasm)
   Genes: PAS_chr3_0342

3502. ATPase (NTP1_no_19_fwd)
   H2O + ATP → H+ + Phosphate + ADP  (cytoplasm)
   Genes: PAS_chr3_0731

3503. ATPase (NTP1_no_20_fwd)
   H2O + ATP → H+ + Phosphate + ADP  (cytoplasm)
   Genes: PAS_chr3_0881

3504. ATPase (NTP1_no_21_fwd)
   H2O + ATP → H+ + Phosphate + ADP  (cytoplasm)
   Genes: PAS_chr3_0918

3505. ATPase (NTP1_no_22_fwd)
   H2O + ATP → H+ + Phosphate + ADP  (cytoplasm)
   Genes: PAS_chr3_1006

3506. ATPase (NTP1_no_23_fwd)
   H2O + ATP → H+ + Phosphate + ADP  (cytoplasm)
   Genes: PAS_chr3_1091

3507. ATPase (NTP1_no_24_fwd)
   H2O + ATP → H+ + Phosphate + ADP  (cytoplasm)
   Genes: PAS_chr4_0736 and PAS_chr4_0731 and PAS_chr4_0226 and PAS_chr4_0300 and PAS_chr4_0387

3508. ATPase (NTP1_no_25_fwd)
   H2O + ATP → H+ + Phosphate + ADP  (cytoplasm)
   Genes: PAS_chr4_0419 and PAS_chr4_0732

3509. ATPase (NTP1er_no_1_fwd)
   ATP + H2O → ADP + Phosphate + H+  (endoplasmic reticulum)
   Genes: PAS_chr2-1_0140

3510. ATPase (NTP1er_no_2_fwd)
   ATP + H2O → ADP + Phosphate + H+  (endoplasmic reticulum)
   Genes: PAS_chr3_0230

3511. ATPase (NTP1er_no_3_fwd)
   ATP + H2O → ADP + Phosphate + H+  (endoplasmic reticulum)
   Genes: PAS_chr3_0368

3512. ATPase (NTP1er_no_4_fwd)
   ATP + H2O → ADP + Phosphate + H+  (endoplasmic reticulum)
   Genes: PAS_FragD_0026

3513. ATPase (NTP1g_no_1_fwd)
   ATP + H2O → ADP + Phosphate + H+  (Golgi)
   Genes: PAS_chr1-4_0325

3514. ATPase (NTP1g_no_2_fwd)
   ATP + H2O → ADP + Phosphate + H+  (Golgi)
   Genes: PAS_chr4_0662

3515. ATPase (NTP1m_no_1_fwd)
   H2O + ATP → H+ + Phosphate + ADP  (mitochondrion)
   Genes: PAS_chr3_0365

3516. ATPase (NTP1m_no_2_fwd)
   H2O + ATP → H+ + Phosphate + ADP  (mitochondrion)
   Genes: PAS_chr3_0402

3517. nucleoside-triphosphatase (GTP) (NTP3v_no_1_fwd)
   H2O + GTP → Phosphate + GDP + H+  (vacuole)
   Genes: PAS_chr1-4_0644

3518. nucleoside-triphosphatase (GTP) (NTP3v_no_2_fwd)
   H2O + GTP → Phosphate + GDP + H+  (vacuole)
   Genes: PAS_chr4_0219

3519. Prolyl-tRNA synthetase (PROTRSm_no_1_fwd)
   ATP + L-Proline + tRNA(Pro) → Diphosphate + AMP + L-Prolyl-tRNA(Pro)  (mitochondrion)
   Genes: PAS_chr1-1_0391

3520. superoxide dismutase (SPODM_no_1_fwd)
   2 H+ + 2 Superoxide anion → Oxygen + H2O2  (cytoplasm)
   Genes: PAS_chr4_0786

3521. superoxide dismutase (SPODM_no_2_fwd)
   2 H+ + 2 Superoxide anion → Oxygen + H2O2  (cytoplasm)
   Genes: PAS_chr1-1_0275

3522. superoxide dismutase (SPODMm_no_1_fwd)
   2 H+ + 2 Superoxide anion → H2O2 + Oxygen  (mitochondrion)
   Genes: PAS_chr2-1_0230

3523. superoxide dismutase (SPODMm_no_2_fwd)
   2 H+ + 2 Superoxide anion → H2O2 + Oxygen  (mitochondrion)
   Genes: PAS_chr1-4_0071

3524. superoxide dismutase (SPODMm_no_3_fwd)
   2 H+ + 2 Superoxide anion → H2O2 + Oxygen  (mitochondrion)
   Genes: PAS_chr4_0788

3525. superoxide dismutase (SPODMm_no_4_fwd)
   2 H+ + 2 Superoxide anion → H2O2 + Oxygen  (mitochondrion)
   Genes: PAS_chr1-1_0275

3526. D-arabinitol dehydrogenase (D-xyulose-forming) (ABTDG_no_1_fwd)
   H+ + NADH + D-Xylulose → NAD+ + D-Arabitol  (cytoplasm)
   Genes: PAS_chr2-1_0775

3527. 3-hydroxyisobutyryl-CoA hydrolase, mitochondrial (3HBCOAHLm_no_1_fwd)
   H2O + (S)-3-Hydroxyisobutyryl-CoA → H+ + CoA + (S)-3-Hydroxyisobutyrate  (mitochondrion)
   Genes: PAS_chr3_0937

3528. ATP:NADH 2'-phosphotransferase (NADHKm_no_1_fwd)
   ATP + NADH → H+ + ADP + NADPH  (mitochondrion)
   Genes: PAS_chr1-4_0124

3529. GTP 8,9-hydrolase (GTP89H_no_1_fwd)
   H2O + H+ + GTP → Formamidopyrimidine nucleoside triphosphate  (cytoplasm)
   Genes: PAS_chr1-1_0062

3530. formamidopyrimidine nucleoside triphosphate amidohydrolase (FAPTPAH_no_1_fwd)
   H2O + Formamidopyrimidine nucleoside triphosphate → 2 H+ + Formate + 2,5-Diaminopyrimidine nucleoside triphosphate  (cytoplasm)
   Genes: PAS_chr1-1_0062

3531. 2,5-Diaminopyrimidine nucleoside triphosphate mutase (25DAPTPM_no_1_fwd)
   2,5-Diaminopyrimidine nucleoside triphosphate → 2,5-Diamino-6-(5'-triphosphoryl-3',4'-trihydroxy-2'-oxopentyl)-amino-4-oxopyrimidine  (cytoplasm)
   Genes: PAS_chr1-1_0062

3532. 2-Amino-4-hydroxy-6-(erythro-1,2,3-trihydroxypropyl) dihydropteridine triphosphate hydrolase (OXPTPH_no_1_fwd)
   2,5-Diamino-6-(5'-triphosphoryl-3',4'-trihydroxy-2'-oxopentyl)-amino-4-oxopyrimidine → H2O + 2-Amino-4-hydroxy-6-(erythro-1,2,3-trihydroxypropyl)dihydropteridine triphosphate  (cytoplasm)
   Genes: PAS_chr1-1_0062

3533. alkaline phosphatase (Dihydroneopterin) (AKP1_no_1_fwd)
   3 H2O + 2-Amino-4-hydroxy-6-(erythro-1,2,3-trihydroxypropyl)dihydropteridine triphosphate → 2 H+ + 3 Phosphate + Dihydroneopterin  (cytoplasm)
   Genes: PAS_chr2-2_0084

3534. Isocitrate lyase (ICLx_no_1_fwd)
   Isocitrate → Glyoxylate + Succinate  (peroxisome)
   Genes: PAS_chr1-4_0338

3535. ATP:oligophosphate phosphotransferase (OLIGOPK_no_1_fwd)
   5 Phosphate + 5 ATP → oligophosphate (5-P) + 5 ADP  (vacuole)
   Genes: PAS_chr1-4_0017

3536. Endopolyhosphatase (POLYPPE_no_1_fwd)
   20 oligophosphate (5-P) → polyphosphate (100-P) + 20 H2O  (vacuole)
   Genes: PAS_chr1-4_0017

3537. Endopolyhosphatase (POLYPPE_no_1_rvs)
   polyphosphate (100-P) + 20 H2O → 20 oligophosphate (5-P)  (vacuole)
   Genes: PAS_chr1-4_0017

3538. Exopolyphosphatase (POLYPPX_no_1_fwd)
   oligophosphate (5-P) + 4 H2O → 5 Phosphate  (vacuole)
   Genes: PAS_chr2-1_0101

3539. ATP:oligophosphate phosphotransferase (OLIGOPK_no_1_rvs)
   oligophosphate (5-P) + 5 ADP → 5 Phosphate + 5 ATP  (vacuole)
   Genes: PAS_chr1-4_0017

3540. ATP:oligophosphate phosphotransferase (OLIGOPK_no_2_rvs)
   oligophosphate (5-P) + 5 ADP → 5 Phosphate + 5 ATP  (vacuole)
   Genes: PAS_chr2-2_0420

3541. ATP:oligophosphate phosphotransferase (OLIGOPK_no_3_rvs)
   oligophosphate (5-P) + 5 ADP → 5 Phosphate + 5 ATP  (vacuole)
   Genes: PAS_chr2-1_0668

3542. ATP:oligophosphate phosphotransferase (OLIGOPK_no_2_fwd)
   5 Phosphate + 5 ATP → oligophosphate (5-P) + 5 ADP  (vacuole)
   Genes: PAS_chr2-2_0420

3543. ATP:oligophosphate phosphotransferase (OLIGOPK_no_3_fwd)
   5 Phosphate + 5 ATP → oligophosphate (5-P) + 5 ADP  (vacuole)
   Genes: PAS_chr2-1_0668

3544. chitin deacetylase (CHTNDAe_no_1_fwd)
   H2O + Chitin (monomer) → Chitosan + Acetate  (extracellular)
   Genes: PAS_chr1-1_0103

3545. 4-Nitrophenyl phosphate phosphohydrolase (4NPHPP_no_1_fwd)
   H2O + 4-Nitrophenyl phosphate → H+ + Phosphate + 4-Nitrophenol  (cytoplasm)
   Genes: PAS_chr2-2_0034

3546. primary-amine oxidase (13DAMPPO_no_1_fwd)
   H2O + Oxygen + 1,3-Diaminopropane → Ammonium + H2O2 + 3-Aminopropanal  (cytoplasm)
   Genes: PAS_chr2-1_0307

3547. primary-amine oxidase (13DAMPPO_no_2_fwd)
   H2O + Oxygen + 1,3-Diaminopropane → Ammonium + H2O2 + 3-Aminopropanal  (cytoplasm)
   Genes: PAS_chr4_0621

3548. primary-amine oxidase (13DAMPPO_no_3_fwd)
   H2O + Oxygen + 1,3-Diaminopropane → Ammonium + H2O2 + 3-Aminopropanal  (cytoplasm)
   Genes: PAS_chr1-4_0441

3549. Asp-tRNA(Asn):L-glutamine amido-ligase (ADP-forming) (ASPTRNAQLm_no_1_fwd)
   H2O + ATP + L-Glutamine + L-Aspartyl-tRNA(Asn) → Phosphate + ADP + L-Glutamate + L-Asparaginyl-tRNA(Asn)  (mitochondrion)
   Genes: PAS_chr4_0705

3550. uroporphyrinogen decarboxylase (uroporphyrinogen I) (UPPDC2_no_1_fwd)
   4 H+ + Uroporphyrinogen I → 4 CO2 + Coproporphyrinogen I  (cytoplasm)
   Genes: PAS_chr3_0954

3551. primary-amine oxidase (PAOX_no_1_fwd)
   H2O + Oxygen + Cadaverine → Ammonium + H2O2 + 5-Aminopentanal  (cytoplasm)
   Genes: PAS_chr2-1_0307

3552. primary-amine oxidase (PAOX_no_2_fwd)
   H2O + Oxygen + Cadaverine → Ammonium + H2O2 + 5-Aminopentanal  (cytoplasm)
   Genes: PAS_chr4_0621

3553. primary-amine oxidase (PAOX_no_3_fwd)
   H2O + Oxygen + Cadaverine → Ammonium + H2O2 + 5-Aminopentanal  (cytoplasm)
   Genes: PAS_chr1-4_0441

3554. ATP:lipoate adenylyltransferase (LPTAYYLT_no_1_fwd)
   H+ + ATP + Lipoate → Diphosphate + Lipoyl-AMP  (cytoplasm)
   Genes: PAS_chr4_0691 Closed in the default model.

3555. lipoate protein ligase (LPPROTL_no_1_fwd)
   Lipoyl-AMP + Apoprotein → 2 H+ + AMP + Protein N6-(lipoyl)lysine  (cytoplasm)
   Genes: PAS_chr4_0691 Closed in the default model.

3556. initiation-specific alpha-1,6-mannosyltransferase (DOLPMT5_no_1_fwd)
   GDP-D-mannose + G10694 → GDP + H+ + (GlcNAc)2(Man)9(Asn)1  (Golgi)
   Genes: PAS_chr1-3_0251

3557. N-glycan contribution to mannan and chitin (Nglycmann)
   (GlcNAc)2(Man)9(Asn)1 → 9 Mannan + 2 Chitin (monomer)  (Golgi)

3558. Alternative oxidase (ALTOX_no_1_fwd)
   0.5 Oxygen + Ubiquinol-6 → H2O + Ubiquinone-6  (mitochondrion)
   Genes: PAS_chr3_0408

3559. fumarylacetoacetase (FUMAC_no_1_fwd)
   H2O + 4-Fumarylacetoacetate → H+ + Fumarate + Acetoacetate  (cytoplasm)
   Genes: PAS_chr1-1_0164

3560. nucleoside-triphosphatase (GTP) (NTP3_no_1_fwd)
   H2O + GTP → H+ + Phosphate + GDP  (cytoplasm)
   Genes: PAS_chr1-4_0015

3561. alpha,alpha-trehalase, extracellular (TREHe_no_1_fwd)
   H2O + Trehalose → 2 D-Glucose  (extracellular)
   Genes: PAS_chr4_0342

3562. phosphatidylserine decarboxylase, yeast-specific, vacuolar (PSERDv_PP_no_1_fwd)
   H+ + phosphatidylserine, yeast-specific → CO2 + phosphatidylethanolamine, yeast-specific  (vacuole)
   Genes: PAS_chr3_1127

3563. Aminobutyraldehyde dehydrogenase, mitochondrial (ABUTDm_no_1_fwd)
   H2O + NAD+ + 4-Aminobutanal → 2 H+ + NADH + 4-Aminobutanoate  (mitochondrion)
   Genes: PAS_chr2-1_0506

3564. Aminobutyraldehyde dehydrogenase, mitochondrial (ABUTDm_no_2_fwd)
   H2O + NAD+ + 4-Aminobutanal → 2 H+ + NADH + 4-Aminobutanoate  (mitochondrion)
   Genes: PAS_chr3_0987

3565. Aminobutyraldehyde dehydrogenase, mitochondrial (ABUTDm_no_3_fwd)
   H2O + NAD+ + 4-Aminobutanal → 2 H+ + NADH + 4-Aminobutanoate  (mitochondrion)
   Genes: PAS_chr4_0043

3566. Aminobutyraldehyde dehydrogenase, mitochondrial (ABUTDm_no_4_fwd)
   H2O + NAD+ + 4-Aminobutanal → 2 H+ + NADH + 4-Aminobutanoate  (mitochondrion)
   Genes: PAS_chr4_0470

3567. adenylate kinase, mitochondrial (ADK1m_no_1_fwd)
   ATP + AMP → 2 ADP  (mitochondrion)
   Genes: PAS_chr2-1_0111

3568. adenylate kinase, mitochondrial (ADK1m_no_1_rvs)
   2 ADP → ATP + AMP  (mitochondrion)
   Genes: PAS_chr2-1_0111

3569. adenylate cyclase (ADNCYC_no_1_fwd)
   ATP → Diphosphate + cAMP  (cytoplasm)
   Genes: PAS_chr1-4_0566

3570. 3',5'-cyclic-nucleotide phosphodiesterase (PDE1_no_1_fwd)
   H2O + cAMP → H+ + AMP  (cytoplasm)
   Genes: PAS_FragB_0008

3571. 3',5'-cyclic-nucleotide phosphodiesterase (PDE1_no_2_fwd)
   H2O + cAMP → H+ + AMP  (cytoplasm)
   Genes: PAS_chr1-4_0566

3572. adenylate cyclase (ADNCYC_no_2_fwd)
   ATP → Diphosphate + cAMP  (cytoplasm)
   Genes: PAS_chr4_0356

3573. aldehyde dehydrogenase (acetylaldehyde, NAD), mitochondrial (ALDD2xm_no_1_fwd)
   H2O + NAD+ + Acetaldehyde → 2 H+ + NADH + Acetate  (mitochondrion)
   Genes: PAS_chr2-1_0506

3574. aldehyde dehydrogenase (acetylaldehyde, NAD), mitochondrial (ALDD2xm_no_2_fwd)
   H2O + NAD+ + Acetaldehyde → 2 H+ + NADH + Acetate  (mitochondrion)
   Genes: PAS_chr3_0987

3575. aldehyde dehydrogenase (acetylaldehyde, NAD), mitochondrial (ALDD2xm_no_3_fwd)
   H2O + NAD+ + Acetaldehyde → 2 H+ + NADH + Acetate  (mitochondrion)
   Genes: PAS_chr4_0043

3576. aldehyde dehydrogenase (acetylaldehyde, NAD), mitochondrial (ALDD2xm_no_4_fwd)
   H2O + NAD+ + Acetaldehyde → 2 H+ + NADH + Acetate  (mitochondrion)
   Genes: PAS_chr4_0470

3577. amidase (AMID3_no_1_fwd)
   H2O + Indole-3-acetamide → Ammonium + Indole-3-acetate  (cytoplasm)
   Genes: PAS_chr3_0283

3578. Adenosine monophosphate deaminase (AMPDA_no_1_fwd)
   H2O + H+ + AMP → Ammonium + IMP  (cytoplasm)
   Genes: PAS_c121_0009

3579. Ap4A hydrolase, reversible (AP4AHr_no_1_rvs)
   2 H+ + 2 ADP → H2O + P1,P4-Bis(5'-adenosyl) tetraphosphate  (cytoplasm)
   Genes: PAS_chr2-1_0146

3580. Ap4A hydrolase, reversible (AP4AHr_no_1_fwd)
   H2O + P1,P4-Bis(5'-adenosyl) tetraphosphate → 2 H+ + 2 ADP  (cytoplasm)
   Genes: PAS_chr2-1_0146

3581. Arginyl-tRNA synthetase, mitochondrial (ARGTRSm_no_1_fwd)
   ATP + L-Arginine + tRNA(Arg) → Diphosphate + AMP + L-Arginyl-tRNA(Arg)  (mitochondrion)
   Genes: PAS_chr3_0166

3582. asparaginyl-tRNA synthetase, miotchondrial (ASNTRSm_no_1_fwd)
   ATP + L-Asparagine + tRNA(Asn) → Diphosphate + AMP + L-Asparaginyl-tRNA(Asn)  (mitochondrion)
   Genes: PAS_chr1-1_0392

3583. ATP adenylyltransferase (ATPATF1_no_1_fwd)
   H+ + ATP + ADP → Phosphate + P1,P4-Bis(5'-adenosyl) tetraphosphate  (cytoplasm)
   Genes: PAS_chr1-1_0323

3584. C-s24 sterol reductase, endoplamic reticular (C24STRer_no_1_fwd)
   H+ + NADPH + Ergosta-5,7,22,24,(28)-tetraen-3beta-ol → NADP + Ergosterol  (endoplasmic reticulum)
   Genes: PAS_chr4_0063

3585. C-s24 sterol reductase, endoplamic reticular (C24STRer_no_2_fwd)
   H+ + NADPH + Ergosta-5,7,22,24,(28)-tetraen-3beta-ol → NADP + Ergosterol  (endoplasmic reticulum)
   Genes: PAS_chr4_0737

3586. catalase (CATp_no_1_fwd)
   2 H2O2 → Oxygen + 2 H2O  (peroxisome)
   Genes: PAS_chr2-2_0131

3587. Cytosine deaminase (CSND_no_1_fwd)
   H2O + H+ + Cytosine → Ammonium + Uracil  (cytoplasm)
   Genes: PAS_chr2-1_0047

3588. cytidylate kinase (CMP) (CYTK1_no_1_fwd)
   ATP + CMP → ADP + CDP  (cytoplasm)
   Genes: PAS_chr2-1_0543

3589. diacylglycerol pyrophosphate phosphatase, yeast-specific (DAGPYPer_PP_no_1_fwd)
   H2O + Phosphatidate, yeast-specific → Phosphate + 1,2-Diacylglycerol, yeast-specific  (endoplasmic reticulum)
   Genes: PAS_chr3_0072

3590. diacylglycerol pyrophosphate phosphatase, yeast-specific (DAGPYPer_PP_no_2_fwd)
   H2O + Phosphatidate, yeast-specific → Phosphate + 1,2-Diacylglycerol, yeast-specific  (endoplasmic reticulum)
   Genes: PAS_chr3_0512

3591. dihydroneopterin aldolase (DHNPAm_no_1_fwd)
   Dihydroneopterin → 2-Amino-4-hydroxy-6-hydroxymethyl-7,8-dihydropteridine + Glycolaldehyde  (mitochondrion)
   Genes: PAS_chr2-2_0302

3592. dihydropteroate synthase, mitochondrial (DHPSm_no_1_fwd)
   2-Amino-4-hydroxy-6-hydroxymethyl-7,8-dihydropteridine + 4-Aminobenzoate → H2O + Dihydropteroate  (mitochondrion)
   Genes: PAS_chr2-2_0302

3593. 2-amino-4-hydroxy-6-hydroxymethyldihydropteridine diphosphokinase, mitochondrial (HPPKm_no_1_fwd)
   ATP + 2-Amino-4-hydroxy-6-hydroxymethyl-7,8-dihydropteridine → H+ + AMP + 2-Amino-4-hydroxy-6-hydroxymethyl-7,8-dihydropteridine diphosphate  (mitochondrion)
   Genes: PAS_chr2-2_0302

3594. dihydropteroate synthase, mitochondrial (FOLD3m_no_1_fwd)
   2-Amino-4-hydroxy-6-hydroxymethyl-7,8-dihydropteridine diphosphate + 4-Aminobenzoate → Diphosphate + Dihydropteroate  (mitochondrion)
   Genes: PAS_chr2-2_0302

3595. fatty-acid--CoA ligase (octadecenoate) (FACOAL181_no_1_fwd)
   ATP + CoA + octadecenoate → Diphosphate + AMP + Octadecenoyl-CoA  (cytoplasm)
   Genes: PAS_chr2-1_0785

3596. fatty-acid--CoA ligase (octadecenoate) (FACOAL181_no_2_fwd)
   ATP + CoA + octadecenoate → Diphosphate + AMP + Octadecenoyl-CoA  (cytoplasm)
   Genes: PAS_chr4_0352

3597. fatty-acid--CoA ligase (octadecenoate) (FACOAL181_no_3_fwd)
   ATP + CoA + octadecenoate → Diphosphate + AMP + Octadecenoyl-CoA  (cytoplasm)
   Genes: PAS_chr1-4_0080

3598. fatty-acid--CoA ligase (octadecynoate) (FACOAL182_no_1_fwd)
   ATP + CoA + octadecadienoate → Diphosphate + AMP + Octadecynoyl-CoA  (cytoplasm)
   Genes: PAS_chr2-1_0785

3599. fatty-acid--CoA ligase (octadecynoate) (FACOAL182_no_2_fwd)
   ATP + CoA + octadecadienoate → Diphosphate + AMP + Octadecynoyl-CoA  (cytoplasm)
   Genes: PAS_chr4_0352

3600. fatty-acid--CoA ligase (octadecynoate) (FACOAL182_no_3_fwd)
   ATP + CoA + octadecadienoate → Diphosphate + AMP + Octadecynoyl-CoA  (cytoplasm)
   Genes: PAS_chr1-4_0080

3601. 5-formethyltetrahydrofolate cyclo-ligase (FTHFCL_no_1_fwd)
   ATP + 5-Formyltetrahydrofolate → Phosphate + ADP + 5,10-Methenyltetrahydrofolate  (cytoplasm)
   Genes: PAS_chr4_0247

3602. guanylate kinase (GMP:ATP) (GK1_no_1_rvs)
   ADP + GDP → ATP + GMP  (cytoplasm)
   Genes: PAS_chr2-2_0219

3603. GTP cyclohydrolase II (GTPCII_no_1_fwd)
   3 H2O + GTP → Diphosphate + 2 H+ + Formate + 2,5-Diamino-6-hydroxy-4-(5'-phosphoribosylamino)-pyrimidine  (cytoplasm)
   Genes: PAS_chr2-1_0736

3604. 2,5-diamino-6-ribosylamino-4(3H)-pyrimidinone 5'-phosphate reductase (nadph) (DROPPRy_no_1_fwd)
   H+ + NADPH + 2,5-Diamino-6-hydroxy-4-(5'-phosphoribosylamino)-pyrimidine → NADP + 2,5-diamino-6-ribitylamino-4(3H)-pyrimidinone 5'-phosphate  (cytoplasm)
   Genes: PAS_chr3_0156

3605. 2,5-diamino-6-ribitylamino-4(3H)-pyrimidinone 5'-phosphate deaminase (DRTPPD_no_1_fwd)
   H2O + H+ + 2,5-diamino-6-ribitylamino-4(3H)-pyrimidinone 5'-phosphate → Ammonium + 5-Amino-6-(5'-phosphoribitylamino)uracil  (cytoplasm)
   Genes: PAS_chr1-3_0239

3606. 5-amino-6-(5-phosphoribosylamino)uracil reductase (APRAUR_no_1_fwd)
   NADP + 5-Amino-6-(5'-phosphoribitylamino)uracil → H+ + NADPH + 5-Amino-6-(5'-phosphoribosylamino)uracil  (cytoplasm)
   Genes: PAS_chr3_0156

3607. pyrimidine phosphatase (PMDPHT_no_1_fwd)
   H2O + 5-Amino-6-(5'-phosphoribitylamino)uracil → Phosphate + 4-(1-D-Ribitylamino)-5-aminouracil  (cytoplasm)
   Genes: PAS_chr4_0137

3608. GTP diphosphohydrolase (GTPH1_no_1_fwd)
   2 H2O + GTP → 2 H+ + 2 Phosphate + GMP  (cytoplasm)
   Genes: PAS_chr1-1_0063

3609. GTP diphosphohydrolase (GTPH1_no_2_fwd)
   2 H2O + GTP → 2 H+ + 2 Phosphate + GMP  (cytoplasm)
   Genes: PAS_chr3_1255

3610. hydroxyethylthiazole kinase (HETZK_no_1_fwd)
   ATP + 4-Methyl-5-(2-hydroxyethyl)-thiazole → H+ + ADP + 4-Methyl-5-(2-phosphoethyl)-thiazole  (cytoplasm)
   Genes: PAS_chr3_0648

3611. hydroxyethylthiazole kinase (HETZK_no_2_fwd)
   ATP + 4-Methyl-5-(2-hydroxyethyl)-thiazole → H+ + ADP + 4-Methyl-5-(2-phosphoethyl)-thiazole  (cytoplasm)
   Genes: PAS_chr3_0843

3612. histidyl-tRNA synthetase, mitochondrial (HISTRSm_no_1_fwd)
   ATP + L-Histidine + tRNA(His) → Diphosphate + AMP + L-Histidyl-tRNA(His)  (mitochondrion)
   Genes: PAS_chr1-3_0244

3613. L-hydroxyproline reductase (NAD) (HPROa_no_1_fwd)
   2 H+ + NADH + L-1-Pyrroline-3-hydroxy-5-carboxylate → NAD+ + trans-4-Hydroxy-L-proline  (cytoplasm)
   Genes: PAS_chr4_0398

3614. lanosterol synthase (LNSTLS_no_1_fwd)
   (S)-2,3-Epoxysqualene → Lanosterol  (cytoplasm)
   Genes: PAS_chr2-1_0391

3615. Lysyl-tRNA synthetase, mitochondrial (LYSTRSm_no_1_fwd)
   ATP + L-Lysine + tRNA(Lys) → Diphosphate + AMP + L-Lysine-tRNA (Lys)  (mitochondrion)
   Genes: PAS_chr1-1_0047

3616. NAD kinase (NADK_no_1_fwd)
   ATP + NAD+ → H+ + ADP + NADP  (cytoplasm)
   Genes: PAS_chr4_0912

3617. NAD kinase (NADK_no_2_fwd)
   ATP + NAD+ → H+ + ADP + NADP  (cytoplasm)
   Genes: PAS_chr1-4_0124

3618. NAD kinase, mitochondrial (NADKm_no_1_fwd)
   ATP + NAD+ → H+ + ADP + NADP  (mitochondrion)
   Genes: PAS_chr1-4_0124

3619. NAD kinase, mitochondrial (NADKm_no_2_fwd)
   ATP + NAD+ → H+ + ADP + NADP  (mitochondrion)
   Genes: PAS_chr4_0912

3620. nucleoside-diphosphatase (GDP) (NDP3_no_1_fwd)
   H2O + GDP → H+ + Phosphate + GMP  (cytoplasm)
   Genes: PAS_chr1-1_0063

3621. nucleoside-diphosphatase (GDP) (NDP3_no_2_fwd)
   H2O + GDP → H+ + Phosphate + GMP  (cytoplasm)
   Genes: PAS_chr2-2_0017

3622. nucleoside-diphosphate kinase (ATP:GDP) (NDPK1_no_1_fwd)
   ATP + GDP → ADP + GTP  (cytoplasm)
   Genes: PAS_chr2-2_0059

3623. nucleoside-diphosphate kinase (ATP:GDP) (NDPK1_no_1_rvs)
   ADP + GTP → ATP + GDP  (cytoplasm)
   Genes: PAS_chr2-2_0059

3624. nucleoside-diphosphate kinase (ATP:GDP) (NDPK1_no_2_fwd)
   ATP + GDP → ADP + GTP  (cytoplasm)
   Genes: PAS_chr2-1_0769

3625. nucleoside-diphosphate kinase (ATP:GDP) (NDPK1_no_2_rvs)
   ADP + GTP → ATP + GDP  (cytoplasm)
   Genes: PAS_chr2-1_0769

3626. nucleoside-diphosphate kinase (ATP:UDP) (NDPK2_no_1_fwd)
   ATP + UDP → ADP + UTP  (cytoplasm)
   Genes: PAS_chr2-2_0059

3627. 5'-nucleotidase (CMP) (NTD4_no_1_fwd)
   H2O + CMP → Phosphate + Cytidine  (cytoplasm)
   Genes: PAS_chr1-3_0130

3628. cytidine kinase (ATP) (CYTDK1_no_1_fwd)
   ATP + Cytidine → H+ + ADP + CMP  (cytoplasm)
   Genes: PAS_chr2-1_0770

3629. cytidine deaminase (CYTD_no_1_fwd)
   H2O + H+ + Cytidine → Ammonium + Uridine  (cytoplasm)
   Genes: PAS_chr3_0726

3630. cytidine kinase (GTP) (CYTDK2_no_1_fwd)
   GTP + Cytidine → H+ + GDP + CMP  (cytoplasm)
   Genes: PAS_chr2-1_0770

3631. nitrilase (NTRLASE_no_1_fwd)
   2 H2O + Indole-3-acetonitrile → Ammonium + Indole-3-acetate  (cytoplasm)
   Genes: PAS_chr2-1_0037

3632. nitrilase (NTRLASE_no_2_fwd)
   2 H2O + Indole-3-acetonitrile → Ammonium + Indole-3-acetate  (cytoplasm)
   Genes: PAS_chr2-2_0070

3633. nitrilase (NTRLASE_no_3_fwd)
   2 H2O + Indole-3-acetonitrile → Ammonium + Indole-3-acetate  (cytoplasm)
   Genes: PAS_chr3_0743

3634. phenylalanyl-tRNA synthetase, mitochondrial (PHETRSm_no_1_fwd)
   ATP + L-Phenylalanine + tRNA(Phe) → Diphosphate + AMP + L-Phenylalanyl-tRNA(Phe)  (mitochondrion)
   Genes: PAS_chr1-4_0558

3635. inorganic diphosphatase (PPA_no_1_fwd)
   H2O + Diphosphate → H+ + 2 Phosphate  (cytoplasm)
   Genes: PAS_chr1-3_0028

3636. inorganic diphosphatase (PPA_no_2_fwd)
   H2O + Diphosphate → H+ + 2 Phosphate  (cytoplasm)
   Genes: PAS_chr1-3_0070

3637. inorganic diphosphatase (PPA_no_3_fwd)
   H2O + Diphosphate → H+ + 2 Phosphate  (cytoplasm)
   Genes: PAS_chr2-1_0101

3638. inorganic diphosphatase (PPAm_no_1_fwd)
   H2O + Diphosphate → H+ + 2 Phosphate  (mitochondrion)
   Genes: PAS_chr1-3_0070

3639. porphobilinogen synthase (PPBNGS_no_1_fwd)
   2 5-Aminolevulinate → 2 H2O + H+ + Porphobilinogen  (cytoplasm)
   Genes: PAS_chr4_0418

3640. hydroxymethylbilane synthase (HMBS_no_1_fwd)
   H2O + 4 Porphobilinogen → 4 Ammonium + Hydroxymethylbilane  (cytoplasm)
   Genes: PAS_chr1-4_0303